Nucleotide salvage pathway in Escherichia coli SWW33
Subsystem of AGORA2 Escherichia coli SWW33, a genome-scale metabolic model of Escherichia coli SWW33, version 2.01. It holds 4 reactions and 4 genes.

1. Adenine Phosphoribosyltransferase, EC 2.4.2.7, 2.4.2.8
   Adenine + 5-Phospho-alpha-D-ribose 1-diphosphate => AMP + Diphosphate  (cytosol)
   Genes: C827_RS20945
   Rhea 16612; KEGG R00190; MetaNetX MNXR95482

2. Guanine Phosphoribosyltransferase, EC 2.4.2.22, 2.4.2.7, 2.4.2.8
   Guanine + 5-Phospho-alpha-D-ribose 1-diphosphate => GMP + Diphosphate  (cytosol)
   Genes: C827_RS02765 or C827_RS22110
   Rhea 25427; KEGG R01229; MetaNetX MNXR100409

3. Hypoxanthine Phosphoribosyltransferase (Hypoxanthine), EC 2.4.2.8
   Hypoxanthine + 5-Phospho-alpha-D-ribose 1-diphosphate => IMP + Diphosphate  (cytosol)
   Genes: C827_RS02765
   Rhea 17976; KEGG R01132; MetaNetX MNXR100752

4. uracil phosphoribosyltransferase, EC 2.4.2.9
   5-Phospho-alpha-D-ribose 1-diphosphate + uracil => Diphosphate + UMP  (cytosol)
   Genes: unknown gene and C827_RS11605
   KEGG R00966; MetaNetX MNXR105142

Genes: C827_RS20945, C827_RS02765, C827_RS22110, C827_RS11605